Cardiolipin Biosynthesis CL(22:5(7Z,10Z,13Z,16Z,19Z)/22:5(7Z,10Z,13Z,16Z,19Z)/22:6(4Z,7Z,10Z,13Z,16Z,19Z)/16:1(9Z)) (SMP0072555, PW073571)

Organism: Mus musculus
Category: Metabolic

Summary
Cardiolipin (CL) is an important component of the inner mitochondrial membrane where it constitutes about 20% of the total lipid composition. It is essential for the optimal function of numerous enzymes that are involved in mitochondrial energy metabolism (Wikipedia). Cardiolipin biosynthesis occurs mainly in the mitochondria, but there also exists an alternative synthesis route for CDP-diacylglycerol that takes place in the endoplasmic reticulum. This second route may supplement this pathway. All membrane-localized enzymes are coloured dark green in the image. First, dihydroxyacetone phosphate (or glycerone phosphate) from glycolysis is used by the cytosolic enzyme glycerol-3-phosphate dehydrogenase [NAD(+)] to synthesize sn-glycerol 3-phosphate. Second, the mitochondrial outer membrane enzyme glycerol-3-phosphate acyltransferase esterifies an acyl-group to the sn-1 position of sn-glycerol 3-phosphate to form 1-acyl-sn-glycerol 3-phosphate (lysophosphatidic acid or LPA). Third, the enzyme 1-acyl-sn-glycerol-3-phosphate acyltransferase converts LPA into phosphatidic acid (PA or 1,2-diacyl-sn-glycerol 3-phosphate) by esterifying an acyl-group to the sn-2 position of the glycerol backbone. PA is then transferred to the inner mitochondrial membrane to continue cardiolipin synthesis. Fourth, magnesium-dependent phosphatidate cytidylyltransferase catalyzes the conversion of PA into CDP-diacylglycerol. Fifth, CDP-diacylglycerol--glycerol-3-phosphate 3-phosphatidyltransferase synthesizes phosphatidylglycerophosphate (PGP). Sixth, phosphatidylglycerophosphatase and protein-tyrosine phosphatase dephosphorylates PGP to form phosphatidylglycerol (PG). Last, cardiolipin synthase catalyzes the synthesis of cardiolipin by transferring a phosphatidyl group from a second CDP-diacylglycerol to PG. It requires a divalent metal cation cofactor.

Steps
1. NADH + Dihydroxyacetone phosphate + Hydrogen Ion => NAD + Glycerol 3-phosphate; catalysed by Glycerol-3-phosphate dehydrogenase [NAD(+)], cytoplasmic (Gpd1)
2. Clupanodonoyl-CoA + Glycerol 3-phosphate => Coenzyme A + LPA(22:5(7Z,10Z,13Z,16Z,19Z)/0:0); catalysed by Glycerol-3-phosphate acyltransferase 1, mitochondrial (Gpam)
3. Clupanodonoyl-CoA + LPA(22:5(7Z,10Z,13Z,16Z,19Z)/0:0) => Coenzyme A + PA(22:5(7Z,10Z,13Z,16Z,19Z)/22:5(7Z,10Z,13Z,16Z,19Z)); catalysed by 1-acyl-sn-glycerol-3-phosphate acyltransferase epsilon (Agpat5)
4. Transport: PA(22:5(7Z,10Z,13Z,16Z,19Z)/22:5(7Z,10Z,13Z,16Z,19Z)) [Mitochondrial Outer Membrane] => PA(22:5(7Z,10Z,13Z,16Z,19Z)/22:5(7Z,10Z,13Z,16Z,19Z)) [Mitochondrial Inner Membrane]
5. Cytidine triphosphate + PA(22:5(7Z,10Z,13Z,16Z,19Z)/22:5(7Z,10Z,13Z,16Z,19Z)) => CDP-DG(22:5(7Z,10Z,13Z,16Z,19Z)/22:5(7Z,10Z,13Z,16Z,19Z)) + Pyrophosphate; catalysed by Phosphatidate cytidylyltransferase 2 (Cds2); EC 2.7.7.41
6. CDP-DG(22:5(7Z,10Z,13Z,16Z,19Z)/22:5(7Z,10Z,13Z,16Z,19Z)) + Glycerol 3-phosphate => Cytidine monophosphate + PGP(22:5(7Z,10Z,13Z,16Z,19Z)/22:5(7Z,10Z,13Z,16Z,19Z)); catalysed by CDP-diacylglycerol--glycerol-3-phosphate 3-phosphatidyltransferase, mitochondrial (Pgs1); EC 2.7.8.5
7. Water + PGP(22:5(7Z,10Z,13Z,16Z,19Z)/22:5(7Z,10Z,13Z,16Z,19Z)) => PG(22:5(7Z,10Z,13Z,16Z,19Z)/22:5(7Z,10Z,13Z,16Z,19Z)) + Phosphate; catalysed by Phosphatidylglycerophosphatase and protein-tyrosine phosphatase 1 (Ptpmt1)
8. PG(22:5(7Z,10Z,13Z,16Z,19Z)/22:5(7Z,10Z,13Z,16Z,19Z)) + CDP-DG(22:6(4Z,7Z,10Z,13Z,16Z,19Z)/16:1(9Z)) => Cytidine monophosphate + CL(22:5(7Z,10Z,13Z,16Z,19Z)/22:5(7Z,10Z,13Z,16Z,19Z)/22:6(4Z,7Z,10Z,13Z,16Z,19Z)/16:1(9Z)); catalysed by Cardiolipin synthase (CMP-forming) (Crls1)

Linked pathways
Glycolysis via Dihydroxyacetone phosphate

Proteins
Glycerol-3-phosphate acyltransferase 1, mitochondrial (Gpam, Q61586); Phosphatidylglycerophosphatase and protein-tyrosine phosphatase 1 (Ptpmt1, Q66GT5); CDP-diacylglycerol--glycerol-3-phosphate 3-phosphatidyltransferase, mitochondrial (Pgs1, Q8BHF7); Phosphatidate cytidylyltransferase 2 (Cds2, Q99L43); 1-acyl-sn-glycerol-3-phosphate acyltransferase epsilon (Agpat5, Q9D1E8); Cardiolipin synthase (CMP-forming) (Crls1, Q80ZM8); Glycerol-3-phosphate dehydrogenase [NAD(+)], cytoplasmic (Gpd1, P13707)

Metabolites
CDP-DG(22:5(7Z,10Z,13Z,16Z,19Z)/22:5(7Z,10Z,13Z,16Z,19Z)); CDP-DG(22:6(4Z,7Z,10Z,13Z,16Z,19Z)/16:1(9Z)); CL(22:5(7Z,10Z,13Z,16Z,19Z)/22:5(7Z,10Z,13Z,16Z,19Z)/22:6(4Z,7Z,10Z,13Z,16Z,19Z)/16:1(9Z)); Clupanodonoyl-CoA; Coenzyme A; Cytidine monophosphate; Cytidine triphosphate; Dihydroxyacetone phosphate; Glycerol 3-phosphate; Hydrogen Ion; LPA(22:5(7Z,10Z,13Z,16Z,19Z)/0:0); NAD; NADH; PA(22:5(7Z,10Z,13Z,16Z,19Z)/22:5(7Z,10Z,13Z,16Z,19Z)); PG(22:5(7Z,10Z,13Z,16Z,19Z)/22:5(7Z,10Z,13Z,16Z,19Z)); PGP(22:5(7Z,10Z,13Z,16Z,19Z)/22:5(7Z,10Z,13Z,16Z,19Z)); Phosphate; Pyrophosphate; Water